AGORA 1.03 Bifidobacterium animalis lactis AD011: CoA synthesis
Organism: Bifidobacterium animalis lactis AD011
7 reactions and 6 genes.

1. acyl-carrier protein synthase, EC 2.7.8.7
   apoprotein + CoA → acyl carrier protein + H+ + adenosine 3,5-bismonophosphate(4-)  (cytosol)
   Genes: 442563.3.peg.322

2. 2 dehydropantoate 2 reductase
   2-Dehydropantoate + H+ + NADPH ⇌ NADP+ + (R)-Pantoate  (cytosol)
   Genes: 442563.3.peg.145 or 442563.3.peg.884

3. Pantothenate Kinase, EC 2.7.1.33
   ATP + (R)-Pantothenate → D-4-Phosphopantothenate + ADP + H+  (cytosol)
   Genes: 442563.3.peg.1141

4. Phosphopantothenate-Cysteine Ligase, EC 6.3.2, 6.3.2.5
   D-4-Phosphopantothenate + ATP + L-cysteine → N-((R)-4-Phosphopantothenoyl)-L-cysteine + AMP + H+ + Diphosphate  (cytosol)

5. Phosphopantothenoylcysteine Decarboxylase, EC 4.1.1.36
   N-((R)-4-Phosphopantothenoyl)-L-cysteine + H+ → CO2 + Pantetheine 4-phosphate  (cytosol)

6. Phosphopantetheine Adenylyltransferase (Ec 2.7.7.3)
   ATP + H+ + Pantetheine 4-phosphate → Dephospho-CoA + Diphosphate  (cytosol)
   Genes: 442563.3.peg.284

7. Dephospho Coenzyme A Kinase, EC 2.7.1.24
   ATP + Dephospho-CoA → ADP + CoA + H+  (cytosol)
   Genes: 442563.3.peg.1565